One subsystem of Generic genome-scale metabolic model of Homo sapiens (saracardoso/Metabolic_Models), a genome-scale metabolic model of Homo sapiens: 38 reactions and 9 genes.

reaction | equation | compartment | EC | gene rule | PMID
Acyl Coenzyme A Oxidase | hexacosenoyl-CoA + O2 → H2O2 + trans,cis-2,17-hexacosadienoyl-CoA | peroxisome | 1.3.3.6 | ACOX3 or ACOX1 | -
Enoyl Coenzyme A Hydratase | H2O + trans,cis-2,17-hexacosadienoyl-CoA → 3(S)-hydroxy-hexacosenoyl-CoA | peroxisome | 4.2.1.17 | HADHA and EHHADH and ECI1 and ECI2 | -
3-Hydroxyacyl Coenzyme A Dehydrogenase | 3(S)-hydroxy-hexacosenoyl-CoA + NAD+ → 3-oxo-hexacosenoyl-CoA + H+ + NADH | peroxisome | 1.1.1.35, 1.1.1.211 | ACAA1 and EHHADH and HSD17B4 | -
Acetyl Coenzyme A C-Acyltransferase | 3-oxo-hexacosenoyl-CoA + CoA → (15Z)-tetracosenoyl-CoA + acetyl-CoA | peroxisome | 2.3.1.16 | ACAA1 and MYO5B | -
Acyl Coenzyme A Oxidase | (15Z)-tetracosenoyl-CoA + O2 → H2O2 + trans,cis-2,15-tetracosadienoyl-CoA | peroxisome | 1.3.3.6 | ACOX3 or ACOX1 | -
Enoyl Coenzyme A Hydratase | H2O + trans,cis-2,15-tetracosadienoyl-CoA → 3(S)-hydroxy-cis-15-tetracosaenoyl-CoA | peroxisome | 4.2.1.17 | HADHA and EHHADH and ECI1 and ECI2 | -
3-Hydroxyacyl Coenzyme A Dehydrogenase | 3(S)-hydroxy-cis-15-tetracosaenoyl-CoA + NAD+ → 3-oxo-cis-15-tetracosaenoyl-CoA + H+ + NADH | peroxisome | 1.1.1.35, 1.1.1.211 | ACAA1 and EHHADH and HSD17B4 | -
Acetyl Coenzyme A C-Acyltransferase | 3-oxo-cis-15-tetracosaenoyl-CoA + CoA → (13Z)-docosenoyl-CoA + acetyl-CoA | peroxisome | 2.3.1.16 | ACAA1 and MYO5B | -
Acyl Coenzyme A Oxidase | (13Z)-docosenoyl-CoA + O2 → H2O2 + trans,cis-2,13-docosadienoyl-CoA | peroxisome | 1.3.3.6 | ACOX3 or ACOX1 | -
Enoyl Coenzyme A Hydratase | H2O + trans,cis-2,13-docosadienoyl-CoA → 3(S)-hydroxy-13-cis-docosenoyl-CoA | peroxisome | 4.2.1.17 | HADHA and EHHADH and ECI1 and ECI2 | -
3-Hydroxyacyl Coenzyme A Dehydrogenase | 3(S)-hydroxy-13-cis-docosenoyl-CoA + NAD+ → 3-oxo-13cis-docosenoyl-CoA + H+ + NADH | peroxisome | 1.1.1.35, 1.1.1.211 | ACAA1 and EHHADH and HSD17B4 | -
Acetyl Coenzyme A C-Acyltransferase | 3-oxo-13cis-docosenoyl-CoA + CoA → (11Z)-eicosenoyl-CoA + acetyl-CoA | peroxisome | 2.3.1.16 | ACAA1 and MYO5B | -
Acyl Coenzyme A Oxidase | (11Z)-eicosenoyl-CoA + O2 → H2O2 + trans,cis-2,11-eicosadienoyl-CoA | peroxisome | 1.3.3.6 | ACOX3 or ACOX1 | -
Enoyl Coenzyme A Hydratase | H2O + trans,cis-2,11-eicosadienoyl-CoA → 3(S)-hydroxy-11-cis-eicosenoyl-CoA | peroxisome | 4.2.1.17 | HADHA and EHHADH and ECI1 and ECI2 | -
3-Hydroxyacyl Coenzyme A Dehydrogenase | 3(S)-hydroxy-11-cis-eicosenoyl-CoA + NAD+ → 3-oxo-11-cis-eicosenoyl-CoA + H+ + NADH | peroxisome | 1.1.1.35, 1.1.1.211 | ACAA1 and EHHADH and HSD17B4 | -
Acetyl Coenzyme A C-Acyltransferase | 3-oxo-11-cis-eicosenoyl-CoA + CoA → acetyl-CoA + oleoyl-CoA | peroxisome | 2.3.1.16 | ACAA1 and MYO5B | -
Acyl Coenzyme A Oxidase | O2 + oleoyl-CoA → H2O2 + trans,cis-octadeca-2,9-dienoyl-CoA | peroxisome | 1.3.3.6 | ACOX3 or ACOX1 | -
Enoyl Coenzyme A Hydratase | H2O + trans,cis-octadeca-2,9-dienoyl-CoA → (S)-3-hydroxyoleyleoyl-CoA | peroxisome | 4.2.1.17 | HADHA and EHHADH and ECI1 and ECI2 | -
3-Hydroxyacyl Coenzyme A Dehydrogenase | (S)-3-hydroxyoleyleoyl-CoA + NAD+ → 3-oxooleoyl-CoA + H+ + NADH | peroxisome | 1.1.1.35, 1.1.1.211 | ACAA1 and EHHADH and HSD17B4 | -
Acetyl Coenzyme A C-Acyltransferase | 3-oxooleoyl-CoA + CoA → 7-hexadecenoyl-CoA + acetyl-CoA | peroxisome | 2.3.1.16 | ACAA1 and MYO5B | -
Acyl Coenzyme A Oxidase | 7-hexadecenoyl-CoA + O2 → H2O2 + trans,cis-hexadeca-2,7-dienoyl-CoA | peroxisome | 1.3.3.6 | ACOX3 or ACOX1 | 1047780, 8973539, 11135616
Enoyl Coenzyme A Hydratase | H2O + trans,cis-hexadeca-2,7-dienoyl-CoA → (S)-3-hydroxy-7-hexadecenoyl-CoA | peroxisome | 4.2.1.17 | HADHA and EHHADH and ECI1 and ECI2 | 9920399, 10407780, 9568246, 7923814
3-Hydroxyacyl Coenzyme A Dehydrogenase | (S)-3-hydroxy-7-hexadecenoyl-CoA + NAD+ → 3-oxo-7-hexadecenoyl-CoA + H+ + NADH | peroxisome | 1.1.1.35, 1.1.1.211 | ACAA1 and EHHADH and HSD17B4 | 7923814, 8319713, 11427448, 9920399
Acetyl Coenzyme A C-Acyltransferase | 3-oxo-7-hexadecenoyl-CoA + CoA → 5-tetradecenoyl-CoA + acetyl-CoA | peroxisome | 2.3.1.16 | ACAA1 and MYO5B | 7923814, 9920399, 9568246
Acyl Coenzyme A Oxidase | 5-tetradecenoyl-CoA + O2 → H2O2 + trans,cis-myristo-2,5-dienoyl-CoA | peroxisome | 1.3.3.6 | ACOX3 or ACOX1 | 1047780, 8973539, 11135616
Enoyl Coenzyme A Hydratase | H2O + trans,cis-myristo-2,5-dienoyl-CoA → cis-(3S)-hydroxytetradec-5-enoyl-CoA | peroxisome | 4.2.1.17 | HADHA and EHHADH and ECI1 and ECI2 | 9568246, 7923814, 9920399, 10407780
3-Hydroxyacyl Coenzyme A Dehydrogenase | cis-(3S)-hydroxytetradec-5-enoyl-CoA + NAD+ → 3-oxomyrist-5-enoyl-CoA + H+ + NADH | peroxisome | 1.1.1.35, 1.1.1.211 | ACAA1 and EHHADH and HSD17B4 | 8319713, 11427448, 9920399, 7923814
Acetyl Coenzyme A C-Acyltransferase | 3-oxomyrist-5-enoyl-CoA + CoA → (3Z)-dodecenoyl-CoA + acetyl-CoA | peroxisome | 2.3.1.16 | ACAA1 and MYO5B | 9920399, 9568246, 7923814
HMR_3355 | (2E)-dodecenoyl-CoA ⇌ (3Z)-dodecenoyl-CoA | peroxisome | 5.3.3.8 | HADHA and EHHADH and ECI1 and ECI2 | 8486162
HMR_3364 | O2 + palmitoleoyl-CoA → H2O2 + trans,cis-hexadeca-2,9-dienoyl-CoA | peroxisome | 1.3.3.6 | ACOX3 or ACOX1 | 1047780, 8973539, 11135616
HMR_3365 | H2O + trans,cis-hexadeca-2,9-dienoyl-CoA → (S)-3-hydroxypalmitoleoyl-CoA | peroxisome | 4.2.1.17 | HADHA and EHHADH and ECI1 and ECI2 | 9920399, 10407780, 9568246, 7923814
HMR_3367 | (S)-3-hydroxypalmitoleoyl-CoA + NAD+ → 3-oxopalmitoleoyl-CoA + H+ + NADH | peroxisome | 1.1.1.35, 1.1.1.211 | ACAA1 and EHHADH and HSD17B4 | 7923814, 8319713, 11427448, 9920399
HMR_3368 | 3-oxopalmitoleoyl-CoA + CoA → (7Z)-tetradecenoyl-CoA + acetyl-CoA | peroxisome | 2.3.1.16 | ACAA1 and MYO5B | 7923814, 9920399, 9568246
HMR_3369 | (7Z)-tetradecenoyl-CoA + O2 → H2O2 + trans,cis-myristo-2,7-dienoyl-CoA | peroxisome | 1.3.3.6 | ACOX3 or ACOX1 | 1047780, 8973539, 11135616
HMR_3370 | H2O + trans,cis-myristo-2,7-dienoyl-CoA → cis-(3S)-hydroxytetradec-7-enoyl-CoA | peroxisome | 4.2.1.17 | HADHA and EHHADH and ECI1 and ECI2 | 9568246, 7923814, 9920399, 10407780
HMR_3372 | cis-(3S)-hydroxytetradec-7-enoyl-CoA + NAD+ → 3-oxomyrist-7-enoyl-CoA + H+ + NADH | peroxisome | 1.1.1.35, 1.1.1.211 | ACAA1 and EHHADH and HSD17B4 | 8319713, 11427448, 9920399, 7923814
HMR_3373 | 3-oxomyrist-7-enoyl-CoA + CoA → (5Z)-dodecenoyl-CoA + acetyl-CoA | peroxisome | 2.3.1.16 | ACAA1 and MYO5B | 9920399, 9568246, 7923814
HMR_3375 | (2E)-dodecenoyl-CoA ⇌ (5Z)-dodecenoyl-CoA | peroxisome | 5.3.3.8 | HADHA and EHHADH and ECI1 and ECI2 | -

Subsystem: Beta oxidation of unsaturated fatty acids (n-9) (peroxisomal)